One subsystem of AGORA 1.03 Bacteroides stercoris ATCC 43183, a genome-scale metabolic model of Bacteroides stercoris ATCC 43183: 30 reactions and 17 genes.

1. glucosamine-1-phosphate N-acetyltransferase, EC 2.3.1.157, 2.3.1.4
   Acetyl-CoA + D-Glucosamine 1-phosphate -> N-Acetyl-D-glucosamine 1-phosphate + Coenzyme A + proton  (cytosol)

2. glutamine synthetase (uaaAgld), EC 6.3.1.2
   ATP + Ammonium + Undecaprenyl-diphospho-N-acetylmuramoyl-(N-acetylglucosamine)-L-alanyl-D-glutamyl-L-lysyl-D-alanyl-D-alanine -> ADP + proton + hydrogenphosphate + Undecaprenyl-diphospho-N-acetylmuramoyl-(N-acetylglucosamine)-L-alanyl-D-glutaminyl-L-lysyl-D-alanyl-D-alanine  (cytosol)
   Genes: 449673.7.peg.1325

3. phosphoglucosamine mutase, EC 5.4.2.10
   D-Glucosamine 1-phosphate <-> D-Glucosamine 6-phosphate  (cytosol)
   Genes: 449673.7.peg.3224

4. DTDP-4-Dehydrorhamnose 3, 5-Epimerase, EC 5.1.3.13
   dTDP-4-dehydro-6-deoxy-alpha-D-glucose(2-) -> dTDP-4-dehydro-6-deoxy-L-mannose(2-)  (cytosol)
   Genes: 449673.7.peg.1233

5. myristoyl-lipoteichoic acid synthesis (n=24), linked, N-acetylglucosamine substituted
   Myristoyllipoteichoic acid (n=24), linked, unsubstituted + 24 UDP-N-acetyl-alpha-D-glucosamine(2-) <-> 24 proton + Myristoyllipoteichoic acid (n=24), linked, N-acetyl-D-glucosamine + 24 UDP  (cytosol)
   Genes: 449673.7.peg.2641 or 449673.7.peg.985

6. palmitoyl-lipoteichoic acid synthesis (n=24), linked, N-acetylglucosamine substituted
   Palmitoyllipoteichoic acid (n=24), linked, unsubstituted + 24 UDP-N-acetyl-alpha-D-glucosamine(2-) <-> 24 proton + Palmitoyllipoteichoic acid (n=24), linked, N-acetyl-D-glucosamine + 24 UDP  (cytosol)
   Genes: 449673.7.peg.2641 or 449673.7.peg.985

7. stearoyl-lipoteichoic acid synthesis (n=24), linked, N-acetylglucosamine substituted
   Stearoyllipoteichoic acid (n=24), linked, unsubstituted + 24 UDP-N-acetyl-alpha-D-glucosamine(2-) <-> 24 proton + Stearoyllipoteichoic acid (n=24), linked, N-acetyl-D-glucosamine + 24 UDP  (cytosol)
   Genes: 449673.7.peg.2641 or 449673.7.peg.985

8. anteisopentadecanoyl-lipoteichoic acid synthesis (n=24), linked, N-acetylglucosamine substituted
   Anteisopentadecanoyllipoteichoic acid (n=24), linked, unsubstituted + 24 UDP-N-acetyl-alpha-D-glucosamine(2-) <-> Anteisopentadecanoyllipoteichoic acid (n=24), linked, N-acetyl-D-glucosamine + 24 proton + 24 UDP  (cytosol)
   Genes: 449673.7.peg.2641 or 449673.7.peg.985

9. anteisoheptadecanoyl-lipoteichoic acid synthesis (n=24), linked, N-acetylglucosamine substituted
   Anteisoheptadecanoyllipoteichoic acid (n=24), linked, unsubstituted + 24 UDP-N-acetyl-alpha-D-glucosamine(2-) <-> Anteisoheptadecanoyllipoteichoic acid (n=24), linked, N-acetyl-D-glucosamine + 24 proton + 24 UDP  (cytosol)
   Genes: 449673.7.peg.2641 or 449673.7.peg.985

10. isotetradecanoyl-lipoteichoic acid synthesis (n=24), linked, N-acetylglucosamine substituted
   Isotetradecanoyllipoteichoic acid (n=24), linked, unsubstituted + 24 UDP-N-acetyl-alpha-D-glucosamine(2-) <-> 24 proton + Isotetradecanoyllipoteichoic acid (n=24), linked, N-acetyl-D-glucosamine + 24 UDP  (cytosol)
   Genes: 449673.7.peg.2641 or 449673.7.peg.985

11. isopentadecanoyl-lipoteichoic acid synthesis (n=24), linked, N-acetylglucosamine substituted
   Isopentadecanoyllipoteichoic acid (n=24), linked, unsubstituted + 24 UDP-N-acetyl-alpha-D-glucosamine(2-) <-> 24 proton + Isopentadecanoyllipoteichoic acid (n=24), linked, N-acetyl-D-glucosamine + 24 UDP  (cytosol)
   Genes: 449673.7.peg.2641 or 449673.7.peg.985

12. isohexadecanoyl-lipoteichoic acid synthesis (n=24), linked, N-acetylglucosamine substituted
   Isohexadecanoyllipoteichoic acid (n=24), linked, unsubstituted + 24 UDP-N-acetyl-alpha-D-glucosamine(2-) <-> 24 proton + Isohexadecanoyllipoteichoic acid (n=24), linked, N-acetyl-D-glucosamine + 24 UDP  (cytosol)
   Genes: 449673.7.peg.2641 or 449673.7.peg.985

13. isoheptadecanoyl-lipoteichoic acid synthesis (n=24), linked, N-acetylglucosamine substituted
   Isoheptadecanoyllipoteichoic acid (n=24), linked, unsubstituted + 24 UDP-N-acetyl-alpha-D-glucosamine(2-) <-> 24 proton + Isoheptadecanoyllipoteichoic acid (n=24), linked, N-acetyl-D-glucosamine + 24 UDP  (cytosol)
   Genes: 449673.7.peg.2641 or 449673.7.peg.985

14. teichuronic acid n=45 unlinked GalNAc-GlcA repeated
   45 UDP-N-acetyl-D-galactosamine(2-) + 45 UDP-D-glucuronate <-> 45 proton + teichuronic acid (GlcA + GalNac, 45 repeating unit) + 45 UDP + 45 UMP  (cytosol)
   Genes: 449673.7.peg.665

15. UDP-N-acetylenolpyruvoylglucosamine reductase, EC 1.3.1.98
   proton + Nicotinamide adenine dinucleotide phosphate - reduced + UDP-N-acetyl-3-O-(1-carboxyvinyl)-D-glucosamine -> Nicotinamide adenine dinucleotide phosphate + UDP-N-acetylmuramate  (cytosol)
   Genes: 449673.7.peg.866

16. UDP-N-acetylmuramoyl-L-alanine synthetase, EC 6.3.2.8
   L-alanine + ATP + UDP-N-acetylmuramate -> ADP + proton + hydrogenphosphate + UDP-N-acetylmuramoyl-L-alanine  (cytosol)
   Genes: 449673.7.peg.2227

17. UDP-N-acetylmuramoyl-L-alanyl-D-glutamate synthetase, EC 6.3.2.9
   ATP + D-Glutamate + UDP-N-acetylmuramoyl-L-alanine -> ADP + proton + hydrogenphosphate + UDP-N-acetylmuramoyl-L-alanyl-D-glutamate  (cytosol)
   Genes: 449673.7.peg.2230

18. UDP-N-acetylmuramoyl-L-alanyl-D-glutamyl-meso-2,6-diaminopimelate synthetase, EC 6.3.2.13
   meso-2,6-Diaminoheptanedioate + ATP + UDP-N-acetylmuramoyl-L-alanyl-D-glutamate -> ADP + proton + hydrogenphosphate + UDP-N-acetylmuramoyl-L-alanyl-D-gamma-glutamyl-meso-2,6-diaminopimelate  (cytosol)
   Genes: 449673.7.peg.2232

19. UDP-N-acetylmuramoyl-L-alanyl-D-glutamyl-meso-2,6-diaminopimeloyl-D-alanyl-D-alanine synthetase, EC 6.3.2.10
   D-Alanyl-D-alanine + ATP + UDP-N-acetylmuramoyl-L-alanyl-D-gamma-glutamyl-meso-2,6-diaminopimelate -> ADP + proton + hydrogenphosphate + UDP-N-acetylmuramoyl-L-alanyl-D-glutamyl-meso-2,6-diaminopimeloyl-D-alanyl-D-alanine  (cytosol)
   Genes: 449673.7.peg.2314 or 449673.7.peg.2917

20. phospho-N-acetylmuramoyl-pentapeptide-transferase (meso-2,6-diaminopimelate), EC 2.7.8.13
   Undecaprenyl phosphate + UDP-N-acetylmuramoyl-L-alanyl-D-glutamyl-meso-2,6-diaminopimeloyl-D-alanyl-D-alanine -> Undecaprenyl-diphospho-N-acetylmuramoyl-L-alanyl-D-glutamyl-meso-2,6-diaminopimeloyl-D-alanyl-D-alanine + UMP  (cytosol)
   Genes: 449673.7.peg.2231

21. UDP-N-acetylglucosamine-N-acetylmuramyl-(pentapeptide)pyrophosphoryl-undecaprenol N-acetylglucosamine transferase, EC 2.4.1.227
   UDP-N-acetyl-alpha-D-glucosamine(2-) + Undecaprenyl-diphospho-N-acetylmuramoyl-L-alanyl-D-glutamyl-meso-2,6-diaminopimeloyl-D-alanyl-D-alanine -> proton + Undecaprenyl-diphospho-N-acetylmuramoyl-(N-acetylglucosamine)-L-ala-D-glu-meso-2,6-diaminopimeloyl-D-ala-D-ala + UDP  (cytosol)
   Genes: 449673.7.peg.2228

22. glutamine synthetase (uaagmda), EC 6.3.1.2
   ATP + Ammonium + Undecaprenyl-diphospho-N-acetylmuramoyl-(N-acetylglucosamine)-L-ala-D-glu-meso-2,6-diaminopimeloyl-D-ala-D-ala -> ADP + proton + hydrogenphosphate + Undecaprenyl-diphospho-N-acetylmuramoyl-(N-acetylglucosamine)-L-alanyl-D-glutaminyl-meso-2,6-diaminopimeloyl-D-alanyl-D-alanine  (cytosol)
   Genes: 449673.7.peg.1325

23. Peptidoglycan subunit synthesis
   Peptidoglycan polymer (n-1 subunits) + proton + Undecaprenyl-diphospho-N-acetylmuramoyl-(N-acetylglucosamine)-L-ala-D-glu-meso-2,6-diaminopimeloyl-D-ala-D-ala -> Peptidoglycan polymer (n subunits) + carbon dioxide + Undecaprenyl diphosphate  (cytosol)

24. undecaprenyl-diphosphatase
   Water + Undecaprenyl diphosphate -> proton + hydrogenphosphate + Undecaprenyl phosphate  (cytosol)
   Genes: 449673.7.peg.2040

25. UDP-N-acetylglucosamine:undecaprenylphosphate N-acetylglucosamine -1-phosphate transferase
   UDP-N-acetyl-alpha-D-glucosamine(2-) + Undecaprenyl phosphate -> UMP + Undecaprenyl diphospho N-acetyl-glucosamine  (cytosol)
   Genes: 449673.7.peg.2641 or 449673.7.peg.985

26. phospho-N-acetylmuramoyl-pentapeptide-transferase (gamma-glutamate), EC 2.7.8.13
   UDP-N-acetylmuramoyl-L-alanyl-gamma-D-glutamyl-L-lysyl-D-alanyl-D-alanine + Undecaprenyl phosphate -> Undecaprenyl-diphospho-N-acetylmuramoyl-L-alanyl-gamma-D-glutamyl-L-lysyl-D-alanyl-D-alanine + UMP  (cytosol)
   Genes: 449673.7.peg.2231

27. UDP-N-acetylglucosamine-N-acetylmuramyl-(pentapeptide)pyrophosphoryl-undecaprenol N-acetylglucosamine transferase, EC 2.4.1.227
   Undecaprenyl-diphospho-N-acetylmuramoyl-L-alanyl-gamma-D-glutamyl-L-lysyl-D-alanyl-D-alanine + UDP-N-acetyl-alpha-D-glucosamine(2-) -> proton + Undecaprenyl-diphospho-N-acetylmuramoyl-(N-acetylglucosamine)-L-alanyl-gamma-D-glutamyl-L-lysyl-D-alanyl-D-alanine + UDP  (cytosol)
   Genes: 449673.7.peg.2228

28. glutamine synthetase (uaaGgla), EC 6.3.1.2, 6.3.5.-
   ATP + Ammonium + Undecaprenyl-diphospho-N-acetylmuramoyl-(N-acetylglucosamine)-L-alanyl-gamma-D-glutamyl-L-lysyl-D-alanyl-D-alanine -> ADP + proton + hydrogenphosphate + Undecaprenyl-diphospho-N-acetylmuramoyl-(N-acetylglucosamine)-L-alanyl-D-isoglutaminyl-L-lysyl-D-alanyl-D-alanine  (cytosol)
   Genes: 449673.7.peg.1325

29. Undecaprenyl diphosphate synthase, EC 2.5.1, 2.5.1.31, 2.5.1.
   Farnesyl diphosphate + 8 Isopentenyl diphosphate -> 8 Diphosphate + Undecaprenyl diphosphate  (cytosol)

30. URFGTT, EC 2.1.1.163, 2.1.1.201
   2-Octaprenyl-6-methoxy-1,4-benzoquinone + S-Adenosyl-L-methionine -> 2-Octaprenyl-3-methyl-6-methoxy-1,4-benzoquinone + S-Adenosyl-L-homocysteine + proton  (cytosol)
   Genes: 449673.7.peg.3185 or 449673.7.peg.624

Genes: 449673.7.peg.2641, 449673.7.peg.985, 449673.7.peg.1325, 449673.7.peg.2231, 449673.7.peg.3224, 449673.7.peg.1233, 449673.7.peg.665, 449673.7.peg.2232, 449673.7.peg.2228, 449673.7.peg.2230, 449673.7.peg.2227, 449673.7.peg.866, 449673.7.peg.2040, 449673.7.peg.2314, 449673.7.peg.2917, 449673.7.peg.3185, 449673.7.peg.624

Subsystem: Cell wall biosynthesis